beta-Alanine metabolism in Vibrio fluvialis PG41
Subsystem of AGORA 1.03 Vibrio fluvialis PG41, a genome-scale metabolic model of Vibrio fluvialis PG41. It holds 5 reactions and 6 genes.

1. 3-Hydroxyisobutyryl-Coenzyme A Hydrolase, EC 3.1.2.4
   3-hydroxypropanoyl-CoA(4-) + H2O → 3-hydroxypropionate + CoA + H+  (cytosol)
   Genes: g.210314.CDS.667

2. Aminobutyraldehyde Dehydrogenase, EC 1.2.1.-, 1.2.1.19, 1.2.1.3
   4-Aminobutanal + H2O + NAD+ → 4-Aminobutanoate + 2 H+ + NADH  (cytosol)
   Genes: ((g.210314.CDS.1501 or g.210314.CDS.4666)) or ((g.210314.CDS.3234 or g.210314.CDS.3426))

3. 4-Aminobutyraldehyde:nad[c]+ oxidoreductase
   4-Aminobutanal + H2O + NADP+ ⇌ 4-Aminobutanoate + 2 H+ + NADPH  (cytosol)
   Genes: g.210314.CDS.1501 or g.210314.CDS.4666

4. Aspartate 1-Decarboxylase, EC 4.1.1.11, 4.1.1.15
   L-aspartate(1-) + H+ → beta-alanine + CO2  (cytosol)
   Genes: g.210314.CDS.871

5. Beta-Aminopropion Aldehyde:NAD+ Oxidoreductase
   beta-Aminopropion aldehyde + H2O + NAD+ → beta-alanine + 2 H+ + NADH  (cytosol)
   Genes: g.210314.CDS.1501 or g.210314.CDS.4666